# Cardiolipin Biosynthesis CL(15:0/21:0/23:0/24:0) (SMP0662740)

Organism: Rattus norvegicus
Category: Metabolite Pathway / Metabolic
Propagated by homology from SMP0222226

## Summary
Cardiolipin (CL) is an important component of the inner mitochondrial membrane where it constitutes about 20% of the total lipid composition. It is essential for the optimal function of numerous enzymes that are involved in mitochondrial energy metabolism (Wikipedia). Cardiolipin biosynthesis occurs mainly in the mitochondria, but there also exists an alternative synthesis route for CDP-diacylglycerol that takes place in the endoplasmic reticulum. This second route may supplement this pathway. All membrane-localized enzymes are coloured dark green in the image. First, dihydroxyacetone phosphate (or glycerone phosphate) from glycolysis is used by the cytosolic enzyme glycerol-3-phosphate dehydrogenase [NAD(+)] to synthesize sn-glycerol 3-phosphate. Second, the mitochondrial outer membrane enzyme glycerol-3-phosphate acyltransferase esterifies an acyl-group to the sn-1 position of sn-glycerol 3-phosphate to form 1-acyl-sn-glycerol 3-phosphate (lysophosphatidic acid or LPA). Third, the enzyme 1-acyl-sn-glycerol-3-phosphate acyltransferase converts LPA into phosphatidic acid (PA or 1,2-diacyl-sn-glycerol 3-phosphate) by esterifying an acyl-group to the sn-2 position of the glycerol backbone. PA is then transferred to the inner mitochondrial membrane to continue cardiolipin synthesis. Fourth, magnesium-dependent phosphatidate cytidylyltransferase catalyzes the conversion of PA into CDP-diacylglycerol. Fifth, CDP-diacylglycerol--glycerol-3-phosphate 3-phosphatidyltransferase synthesizes phosphatidylglycerophosphate (PGP). Sixth, phosphatidylglycerophosphatase and protein-tyrosine phosphatase dephosphorylates PGP to form phosphatidylglycerol (PG). Last, cardiolipin synthase catalyzes the synthesis of cardiolipin by transferring a phosphatidyl group from a second CDP-diacylglycerol to PG. It requires a divalent metal cation cofactor.

## References
PMID 15057822, PMID 22673903, PMID 15489334, PMID 15632090